Sphingomonas_sp._SKA58_SEED_model (yw595/SEED): Phenylalanine, tyrosine and tryptophan biosynthesis
Organism: Sphingomonas sp. SKA58
19 reactions and 21 genes.
The model file names no subsystems; reactions are grouped by the subsystem or pathway that their identifiers have in BiGG, VMH, KEGG or MetaCyc, so a group may be only a fragment of its pathway.

1. Shikimate:NADP+ 5-oxidoreductase (rxn01740), EC 1.1.1.282
   NADP + Shikimate ⇌ NADPH + H+ + 3-Dehydroshikimate  (cytosol)
   Genes: peg.2184

2. L-Aspartate:2-oxoglutarate aminotransferase (rxn01270), EC 2.6.1.57
   Oxaloacetate + Pretyrosine ⇌ L-Aspartate + Prephenate  (cytosol)
   Genes: (peg.2059) or (peg.2367 and peg.2368) or (peg.2987)

3. Prephenate:NADP+ oxidoreductase(decarboxylating) (rxn01269), EC 1.3.1.13
   NADP + Prephenate → NADPH + CO2 + p-hydroxyphenylpyruvate  (cytosol)
   Genes: peg.2060

4. Prephenate hydro-lyase (decarboxylating) (rxn01000), EC 4.2.1.91
   H+ + Prephenate → H2O + CO2 + Phenylpyruvate  (cytosol)
   Genes: peg.2997

5. Prephenate:NAD+ oxidoreductase(decarboxylating) (rxn01268), EC 1.3.1.43
   NAD + Prephenate → NADH + CO2 + p-hydroxyphenylpyruvate  (cytosol)
   Genes: peg.2060

6. Phosphoenolpyruvate:D-erythrose-4-phosphate (rxn01332), EC 4.1.2.15
   H2O + Phosphoenolpyruvate + D-Erythrose4-phosphate → Phosphate + H+ + DAHP  (cytosol)
   Genes: (peg.1266) or (peg.2508)

7. 2-Dehydro-3-deoxy-D-arabino-heptonate 7-phosphate phosphate-lyase (rxn02212), EC 4.2.3.4
   DAHP → Phosphate + H+ + 5-Dehydroquinate  (cytosol)
   Genes: peg.1411

8. 3-Dehydroquinate hydro-lyase (rxn02213), EC 4.2.1.10
   5-Dehydroquinate → H2O + 3-Dehydroshikimate  (cytosol)
   Genes: peg.1143

9. ATP:shikimate 3-phosphotransferase (rxn01739), EC 2.7.1.71
   ATP + Shikimate ⇌ ADP + 3-phosphoshikimate  (cytosol)
   Genes: peg.1412

10. Phosphoenolpyruvate:3-phosphoshikimate (rxn02476), EC 2.5.1.19
   Phosphoenolpyruvate + 3-phosphoshikimate ⇌ Phosphate + H+ + 5-O--1-Carboxyvinyl-3-phosphoshikimate  (cytosol)
   Genes: peg.382

11. 5-O-(1-Carboxyvinyl)-3-phosphoshikimate phosphate-lyase (rxn01255), EC 4.2.3.5
   5-O--1-Carboxyvinyl-3-phosphoshikimate → Phosphate + H+ + Chorismate  (cytosol)
   Genes: peg.2877

12. Chorismate pyruvate-lyase (amino-accepting) (rxn00727), EC 4.1.3.27
   L-Glutamine + Chorismate → Pyruvate + L-Glutamate + H+ + Anthranilate  (cytosol)
   Genes: peg.235 and peg.2418

13. N-(5-Phospho-D-ribosyl)anthranilate:pyrophosphate (rxn00791), EC 2.4.2.18
   Anthranilate + PRPP → PPi + N-5-phosphoribosyl-anthranilate  (cytosol)
   Genes: peg.236

14. N-(5-Phospho-beta-D-ribosyl)anthranilate ketol-isomerase (rxn02508), EC 5.3.1.24
   N-5-phosphoribosyl-anthranilate ⇌ 1-(2-carboxyphenylamino)-1-deoxyribulose 5-phosphate  (cytosol)
   Genes: peg.365

15. 1-(2-Carboxyphenylamino)-1-deoxy-D-ribulose-5-phosphate (rxn02507), EC 4.1.1.48
   H+ + 1-(2-carboxyphenylamino)-1-deoxyribulose 5-phosphate → H2O + CO2 + Indoleglycerol phosphate  (cytosol)
   Genes: peg.237

16. (1S,2R)-1-C-(indol-3-yl)glycerol 3-phosphate (rxn01682), EC 4.2.1.20
   Indoleglycerol phosphate ⇌ Glyceraldehyde3-phosphate + indol  (cytosol)
   Genes: peg.366 and peg.367

17. L-Serine hydro-lyase (adding indoleglycerol-phosphate) (rxn00474), EC 4.2.1.122, 4.2.1.20
   L-Serine + indol ⇌ H2O + L-Tryptophan  (cytosol)
   Genes: peg.366 and peg.367

18. Chorismate pyruvate-lyase (amino-accepting) (rxn00726), EC 4.1.3.27
   NH3 + Chorismate → H2O + Pyruvate + H+ + Anthranilate  (cytosol)
   Genes: peg.235 and peg.2418

19. Chorismate pyruvatemutase (rxn01256), EC 5.4.99.5
   Chorismate → Prephenate  (cytosol)
   Genes: peg.2508

Genes: peg.2184, peg.237, peg.382, peg.1411, peg.1143, peg.366, peg.367, peg.235, peg.2418, peg.2059, peg.2367, peg.2368, peg.2987, peg.1266, peg.2508, peg.2060, peg.2997, peg.236, peg.2877, peg.1412, peg.365